One subsystem of M_xanthus_V4_efflux_P_Yeast (BondonMickael/M_xanthus-E_coli-Predation), a genome-scale metabolic model of an organism or community that the file does not name: 8 reactions and 5 genes.
The model file names no subsystems; reactions are grouped by the subsystem or pathway that their identifiers have in BiGG, VMH, KEGG or MetaCyc, so a group may be only a fragment of its pathway.

reaction | equation | compartment | EC | gene rule | PMID
UDP-N-acetylmuramoyl-L-alanyl-D-glutamyl-L-lysine:alanyl-D-alanine | Ala-Ala + ATP + UDP-N-acetylmuramoyl-L-alanyl-gamma-D-glutamyl-L-lysine <=> ADP + H+ + Phosphate + UDPMurAc(oyl-L-Ala-D-gamma-Glu-L-Lys-D-Ala-D-Ala) | cytosol | 6.3.2.10 | MXAN_5608 | -
UDPMurAc(oyl-L-Ala-D-gamma-Glu-L-Lys-D-Ala-D-Ala):undecaprenyl-phosphate phospho-N-acetylmuramoyl-pentapeptide-transferase [c] | UDPMurAc(oyl-L-Ala-D-gamma-Glu-L-Lys-D-Ala-D-Ala) + Undecaprenylphosphate <=> MurAc(oyl-L-Ala-D-gamma-Glu-L-Lys-D-Ala-D-Ala)-diphospho- undecaprenol + UMP | cytosol | 2.7.8.13 | MXAN_5607 | -
UDP-N-acetyl-D-glucosamine:N-acetyl-alpha-D-muramyl(oyl-L-Ala-gamma-D-Glu-L-Lys-D-Ala-D-Ala)-diphosphoundecaprenol 4-beta-N-acetylglucosaminlytransferase [c] | MurAc(oyl-L-Ala-D-gamma-Glu-L-Lys-D-Ala-D-Ala)-diphospho- undecaprenol + UDP-N-acetylglucosamine <=> H+ + Undecaprenyl-diphospho-N-acetylmuramoyl-(N-acetylglucosamine)-L-alanyl-gamma-D-glutamyl-L-lysyl-D-alanyl-D-alanine + UDP | cytosol | 2.4.1.227 | MXAN_5604 | -
Undecaprenyl-diphospho-N-acetylmuramoyl-(N-acetylglucosamine)-L-alanyl-gamma-D-glutamyl-L-lysyl-D-alanyl-D-alanine:ammonia ligase (ADP-forming) [c] | ATP + NH3 + Undecaprenyl-diphospho-N-acetylmuramoyl-(N-acetylglucosamine)-L-alanyl-gamma-D-glutamyl-L-lysyl-D-alanyl-D-alanine => ADP + H+ + Phosphate + Undecaprenyl-diphospho-N-acetylmuramoyl-(N-acetylglucosamine)-L-alanyl-D-isoglutaminyl-L-lysyl-D-alanyl-D-alanine | cytosol | 6.3.5.- | MXAN_0912 | -
UDP-N-acetylmuramoyl-L-alanyl-gamma-D-glutamyl-meso-2,6-diaminopimeloyl-D-alanyl-D-alanine:undecaprenyl-phosphate phospho-N-acetylmuramoyl-pentapeptide-transferase [c] | Undecaprenylphosphate + UDP-N-acetylmuramoyl-L-alanyl-D-glutamyl-6-carboxy-L-lysyl-D-alanyl- D-alanine <=> Undecaprenyl-diphospho-N-acetylmuramoyl-L-alanyl-D-glutamyl-meso-2-6-diaminopimeloyl-D-alanyl-D-alanine + UMP | cytosol | 2.7.8.13 | MXAN_5607 | -
UDP-N-acetyl-D-glucosamine:undecaprenyl-diphospho-N-acetylmuramoyl-L-alanyl-gamma-D-glutamyl-meso-2,6-diaminopimeloyl-D-alanyl-D-alanine 4-beta-N-acetylglucosaminlytransferase [c] | UDP-N-acetylglucosamine + Undecaprenyl-diphospho-N-acetylmuramoyl-L-alanyl-D-glutamyl-meso-2-6-diaminopimeloyl-D-alanyl-D-alanine <=> H+ + Undecaprenyl-diphospho-N-acetylmuramoyl--N-acetylglucosamine-L-ala-D-glu-meso-2-6-diaminopimeloyl-D-ala-D-ala + UDP | cytosol | 2.4.1.227 | MXAN_5604 | -
Undecaprenyl-diphospho-N-acetylmuramoyl-(N-acetylglucosamine)- | ATP + NH3 + Undecaprenyl-diphospho-N-acetylmuramoyl--N-acetylglucosamine-L-ala-D-glu-meso-2-6-diaminopimeloyl-D-ala-D-ala => ADP + H+ + Phosphate + Undecaprenyl-diphospho-N-acetylmuramoyl-(N-acetylglucosamine)-L-alanyl-D-glutaminyl-meso-2,6-diaminopimeloyl-D-alanyl-D-alanine | cytosol | 6.3.1.2 | MXAN_0912 | -
Undecaprenyl-diphosphate phosphohydrolase | H2O + Bactoprenyl diphosphate => 2 H+ + Phosphate + Undecaprenylphosphate | cytosol | 3.6.1.27 | MXAN_6514 | -

Subsystem: Peptidoglycan biosynthesis